SRR9205640.asm1 (Gibbons-Lab/2021_microbiome_course_data): Mannan Metabolism
Organism: an organism or community that the file does not name
7 reactions and 1 gene.
The model file names no subsystems; reactions are grouped by the subsystem or pathway that their identifiers have in BiGG, VMH, KEGG or MetaCyc, so a group may be only a fragment of its pathway.

1. Hydrolysis of galactomannan (GALMAN4)
   Galactomannan(n=4 repeat units mannose, alpha-1,4 man) + 3 H2O → D-Galactose + 3 D-Mannose  (cytosol)
   Genes: k141_51_8
   MetaNetX MNXR99988

2. Hydrolysis of galactomannan (GALMAN6)
   Galactomannan(n=6 repeat units mannose, alpha-1,4 man) + 5 H2O → 2 D-Galactose + 4 D-Mannose  (cytosol)
   Genes: k141_51_8
   MetaNetX MNXR99990

3. Hydrolysis of glucomannan (GLCMAN4)
   Glucomannan (n=4 repeat units, glc beta-1,4 man) + 3 H2O → D-Glucose + 3 D-Mannose  (cytosol)
   Genes: k141_51_8
   MetaNetX MNXR100181

4. Hydrolysis of glucomannan (GLCMAN6)
   Glucomannan (n=6 repeat units, glc beta-1,4 man) + 5 H2O → 2 D-Glucose + 4 D-Mannose  (cytosol)
   Genes: k141_51_8
   MetaNetX MNXR100183

5. Mannase (MANA3)
   H2O + Mannotetraose → D-Mannose + Mannotriose (beta-1,4)  (cytosol)
   Genes: k141_51_8
   MetaNetX MNXR101388

6. Mannase (MANA2)
   H2O + Mannotriose (beta-1,4) → D-Mannose + Mannobiose (beta-1,4)  (cytosol)
   Genes: k141_51_8
   MetaNetX MNXR101387

7. Mannase (MANA1)
   H2O + Mannobiose (beta-1,4) → 2 D-Mannose  (cytosol)
   Genes: k141_51_8
   MetaNetX MNXR101386